# Sulfur metabolism - Haloarcula hispanica ATCC 33960
KEGG pathway hhi00920
Organism: Haloarcula hispanica ATCC 33960 (Prokaryotes > Archaea > Methanobacteriota > Haloarcula)
Genes are placed on KEGG's reference pathway by orthology. The organism may not use every step.
Class: Metabolism > Energy metabolism

[Cysteine biosynthesis, serine => cysteine (module M00021, complete in this genome)]
1) L-Serine => O-Acetyl-L-serine. L-Serine + Acetyl-CoA <=> O-Acetyl-L-serine + CoA (R00586, EC 2.3.1.30). Catalysed by serine O-acetyltransferase: cysE2 (HAH_1693), cysE1 (HAH_5223).
2) O-Acetyl-L-serine + Hydrogen sulfide => L-Cysteine. O-Acetyl-L-serine + Hydrogen sulfide <=> L-Cysteine + Acetate (R00897, EC 2.5.1.47). Catalysed by cysteine synthase: cysK1 (HAH_0887), cysK2 (HAH_1830).

[Further reactions]
  3'-Phosphoadenylyl sulfate => Sulfite. Thioredoxin + 3'-Phosphoadenylyl sulfate <=> Thioredoxin disulfide + Sulfite + Adenosine 3',5'-bisphosphate (R02021, EC 1.8.4.8). Catalysed by phosphoadenosine phosphosulfate reductase: cysH (HAH_1307).
  Hydrogen sulfide => Polysulfide. n Hydrogen sulfide + n Quinone <=> Polysulfide + n Hydroquinone (R10152, EC 1.8.5.4). Catalysed by sulfide:quinone oxidoreductase: HAH_5065.
  Dimethyl sulfoxide => Dimethyl sulfide. Dimethyl sulfide + Menaquinone + H2O <=> Dimethyl sulfoxide + Menaquinol (R09501, EC 1.8.5.3). Catalysed by dimethyl sulfoxide reductase iron-sulfur subunit: hmoA (HAH_1808); dimethyl sulfoxide reductase membrane subunit: moz (HAH_1807); anaerobic dimethyl sulfoxide reductase subunit A: dmsA (HAH_1809).
  Methanethiol => Hydrogen sulfide. Methanethiol + Oxygen + H2O <=> Hydrogen sulfide + Formaldehyde + Hydrogen peroxide (R01851, EC 1.8.3.4). Catalysed by methanethiol oxidase: seb (HAH_2654).
  Thiosulfate => Sulfite. Thiosulfate + Cyanide ion <=> Sulfite + Thiocyanate (R01931, EC 2.8.1.1). Catalysed by thiosulfate/3-mercaptopyruvate sulfurtransferase: sseA1 (HAH_2613), sseA2 (HAH_2614).
  Sulfur => Hydrogen sulfide. Hydrogen sulfide + NAD+ <=> Sulfur + NADH + H+ (R10419, EC 1.8.1.18). Catalysed by CoA-dependent NAD(P)H sulfur oxidoreductase: noxA1 (HAH_5054).
  Sulfur => Hydrogen sulfide. Hydrogen sulfide + NADP+ <=> Sulfur + NADPH + H+ (R10438, EC 1.8.1.18). Catalysed by CoA-dependent NAD(P)H sulfur oxidoreductase: noxA1.
  L-Homoserine => O-Succinyl-L-homoserine. Succinyl-CoA + L-Homoserine <=> CoA + O-Succinyl-L-homoserine (R01777, EC 2.3.1.46). Catalysed by homoserine O-acetyltransferase/O-succinyltransferase: metA (HAH_0320).

[Modules complete in this genome]
  Cysteine biosynthesis, serine => cysteine (M00021)
  Sulfur reduction, sulfur => sulfide (M00986)
